Squalene and cholesterol synthesis in Lactobacillus antri DSM 16041
Subsystem of AGORA 1.03 Lactobacillus antri DSM 16041, a genome-scale metabolic model of Lactobacillus antri DSM 16041. It holds 5 reactions and 5 genes.

reaction | equation | compartment | EC | gene rule | PMID
HMGCOAS: Hydroxymethylglutaryl CoA synthase | Coenzyme A + proton + Hydroxymethylglutaryl-CoA ⇌ Acetoacetyl-CoA + Acetyl-CoA + Water | cytosol | 2.3.3.10 | 525309.3.peg.504 | -
MEVK1c: Mevalonate Kinase (ATP) Cytosol | ATP + (R)-mevalonate → (R)-5-phosphonatomevalonate(3-) + ADP + proton | cytosol | - | 525309.3.peg.143 | -
PMEVKc: Phosphomevalonate Kinase, Cytosol | (R)-5-phosphonatomevalonate(3-) + ATP → (R)-5-Diphosphomevalonate + ADP | cytosol | - | 525309.3.peg.145 | -
DPMVDc: Diphosphomevalonate Decarboxylase, Cytosol | (R)-5-Diphosphomevalonate + ATP → ADP + carbon dioxide + Isopentenyl diphosphate + hydrogenphosphate | cytosol | - | 525309.3.peg.144 | -
IPDDI: Isopentenyl-Diphosphate D-Isomerase | Isopentenyl diphosphate ⇌ Dimethylallyl diphosphate | cytosol | 5.3.3.2 | 525309.3.peg.146 | -

Genes: 525309.3.peg.144, 525309.3.peg.504, 525309.3.peg.146, 525309.3.peg.143, 525309.3.peg.145